One subsystem of NT5037 (franciscozorrilla/melanie_screen_GEMs), a genome-scale metabolic model of an organism or community that the file does not name: 6 reactions and 4 genes.
The model file names no subsystems; reactions are grouped by the subsystem or pathway that their identifiers have in BiGG, VMH, KEGG or MetaCyc, so a group may be only a fragment of its pathway.

- CoA + H2O => 2 H+ + Pantetheine 4'-phosphate + Adenosine 3',5'-bisphosphate in the cytosol. Acyl Carrier Protein Synthase (EC 3.6.1.-), encoded by NC_014376_1_2605.
- 4-Amino-5-hydroxymethyl-2-methylpyrimidine + CTP => 4-Amino-2-methyl-5-phosphomethylpyrimidine + CDP + H+ in the cytosol. Hydroxymethylpyrimidine kinase (CTP), encoded by NC_014376_1_3587.
- 4-Amino-5-hydroxymethyl-2-methylpyrimidine + UTP => 4-Amino-2-methyl-5-phosphomethylpyrimidine + H+ + UDP in the cytosol. Hydroxymethylpyrimidine kinase (UTP), encoded by NC_014376_1_3587.
- 4-Amino-5-hydroxymethyl-2-methylpyrimidine + GTP => 4-Amino-2-methyl-5-phosphomethylpyrimidine + GDP + H+ in the cytosol. Hydroxymethylpyrimidine kinase (GTP), encoded by NC_014376_1_3587.
- 2-C-methyl-D-erythritol 2,4-cyclodiphosphate + H+ + Ferredoxin (reduced form 4:2) => 1-hydroxy-2-methyl-2-(E)-butenyl 4-diphosphate + H2O + Ferredoxin (oxidized form 4:2) in the cytosol. 2C-methyl-D-erythritol 2,4 cyclodiphosphate dehydratase, encoded by NC_014376_1_1842.
- D-4'-Phosphopantothenate + CTP + L-Cysteine => N-((R)-4-Phosphopantothenoyl)-L-cysteine + CDP + H+ + Phosphate in the cytosol. Phosphopantothenate-cysteine ligase (EC 6.3.2.5), encoded by NC_014376_1_2326.

Genes: NC_014376_1_2605, NC_014376_1_3587, NC_014376_1_1842, NC_014376_1_2326

Subsystem: Vitamins and Cofactor Biosynthesis